One subsystem of SRR9275332.asm1 (Gibbons-Lab/2021_microbiome_course_data), a genome-scale metabolic model of an organism or community that the file does not name: 14 reactions and 12 genes.
The model file names no subsystems; reactions are grouped by the subsystem or pathway that their identifiers have in BiGG, VMH, KEGG or MetaCyc, so a group may be only a fragment of its pathway.

1. Sedoheptulose 1,7-bisphosphate D-glyceraldehyde-3-phosphate-lyase, EC 4.1.2.13
   Sedoheptulose 1,7-bisphosphate ⇌ Dihydroxyacetone phosphate + D-Erythrose 4-phosphate  (cytosol)
   Genes: k141_46_161

2. Transaldolase, EC 2.2.1.2
   Glyceraldehyde 3-phosphate + Sedoheptulose 7-phosphate ⇌ D-Erythrose 4-phosphate + D-Fructose 6-phosphate  (cytosol)
   Genes: k141_31_75

3. Transketolase, EC 2.2.1.1
   D-Erythrose 4-phosphate + D-Xylulose 5-phosphate ⇌ D-Fructose 6-phosphate + Glyceraldehyde 3-phosphate  (cytosol)
   Genes: k141_31_74

4. Transketolase, EC 2.2.1.1
   Alpha-D-Ribose 5-phosphate + D-Xylulose 5-phosphate ⇌ Glyceraldehyde 3-phosphate + Sedoheptulose 7-phosphate  (cytosol)
   Genes: k141_31_74

5. Glucose 6-phosphate dehydrogenase, EC 1.1.1.363, 1.1.1.49
   D-Glucose 6-phosphate + NADP+ ⇌ 6-phospho-D-glucono-1,5-lactone + H+ + NADPH  (cytosol)
   Genes: k141_46_71

6. 6-phosphogluconolactonase, EC 3.1.1.31
   6-phospho-D-glucono-1,5-lactone + H2O → 6-Phospho-D-gluconate + H+  (cytosol)
   Genes: k141_40_99 or k141_46_71 or k141_46_73

7. 6-phosphogluconate dehydratase, EC 4.2.1.12
   6-Phospho-D-gluconate → 2-Dehydro-3-deoxy-D-gluconate 6-phosphate + H2O  (cytosol)
   Genes: k141_24_154

8. 2-dehydro-3-deoxy-phosphogluconate aldolase, EC 4.1.2.14, 4.1.2.55
   2-Dehydro-3-deoxy-D-gluconate 6-phosphate → Glyceraldehyde 3-phosphate + Pyruvate  (cytosol)

9. Phosphogluconate dehydrogenase, EC 1.1.1.351, 1.1.1.44
   6-Phospho-D-gluconate + NADP+ → CO2 + NADPH + D-Ribulose 5-phosphate  (cytosol)
   Genes: k141_46_74

10. Ribulose 5-phosphate 3-epimerase, EC 5.1.3.1
   D-Ribulose 5-phosphate ⇌ D-Xylulose 5-phosphate  (cytosol)
   Genes: k141_31_36

11. Phosphoketolase (xylulose-5-phosphate utilizing)
   Phosphate + D-Xylulose 5-phosphate → Acetyl phosphate + Glyceraldehyde 3-phosphate + H2O  (cytosol)
   Genes: k141_18_4

12. Ribose-5-phosphate isomerase, EC 5.3.1.6
   Alpha-D-Ribose 5-phosphate ⇌ D-Ribulose 5-phosphate  (cytosol)
   Genes: k141_19_6

13. Glucose 6 phosphate isomerase, EC 5.1.3.15, 5.3.1.9
   D-Glucose 6-phosphate ⇌ Beta D glucose 6 phosphate  (cytosol)
   Genes: k141_4_37

14. Beta-D-Glucose-6-phosphate NADP+ 1-oxoreductase, EC 1.1.1.363, 1.1.1.49
   Beta D glucose 6 phosphate + NADP+ → 6-phospho-D-glucono-1,5-lactone + H+ + NADPH  (cytosol)
   Genes: k141_46_71

Genes: k141_24_154, k141_46_161, k141_46_71, k141_4_37, k141_46_74, k141_40_99, k141_46_73, k141_18_4, k141_31_36, k141_19_6, k141_31_75, k141_31_74

Subsystem: Pentose phosphate pathway